# Cardiolipin Biosynthesis CL(12:0/16:1(11Z)/16:1(11Z)/24:1(11Z)) (SMP0006502, PW007300)

Organism: Saccharomyces cerevisiae
Category: Metabolite Pathway / Metabolic

## Summary
The biosynthesis of cardiolipin (CL) begins in the endoplasmic reticulum. Glycerone phosphate interacts with an NADPH resulting in the release of NADP and glycerol 3-phosphate. Glycerol 3-phosphate reacts with glycerol-3-phosphate O-acyltransferase resulting in the release of 1-acyl-sn-glycerol 3-phosphate (lysophosphatidic acid or LysoPA). The resulting compound reacts with an acyl-CoA via lysophosphatidate acyltransferase, resulting in the release of a phosphatidic acid (PA or 1,2-diacyl-sn-glycerol 3-phosphate). Phosphatidic acid is transported to the mitochondrial outer membrane. Once in, it gets transported into the mitochondrial inner membrane. The phosphatidic acid reacts with cytidine triphosphate through a phosphatidate cytidyltransferase resulting in the release of a CDP-diacylglycerol (CDP-DG). The resulting compound reacts with a glycerol 3-phosphate through a CDP-diacylglycerol-glycerol-3-phosphate 3-phosphatidyltransferase resulting in the release of cytidine monophosphate and phosphatidylglycerophosphate (PGP). PGP reacts with phosphatidylglycerophosphatase GEP4 resulting in the release of phosphatidylglycerol (PG). PG reacts with a CDP-DG through a cardiolipin synthase resulting in the release of CL and cytidine monophosphate. Cardiolipin remodelling begins with the removal of an acyl chain to form 1-monolysocardiolipin (1-MLCL) via the lipase Cld1p. This is followed by the enzyme Taz1p transferring an acyl chain from a phospholipid (e.g. phosphatidylcholine) to reform cardiolipin.

## Reactions and transport
1. Hydrogen Ion + Glycerone phosphate + NADPH => NADP + Glycerol 3-phosphate
2. (2E)-Hexadecenoyl-CoA + Glycerol 3-phosphate => Coenzyme A + 1-palmitoylglycerol 3-phosphate; catalysed by Glycerol-3-phosphate O-acyltransferase (GPT2, SCT1)
3. Palmityl-CoA + 1-palmitoylglycerol 3-phosphate => Coenzyme A + PA(12:0/16:1(11Z)); catalysed by oleoyl-CoA: lysophosphatidate acyltransferase (LOA1, ALE1, TGL4, SLC1, TGL5)
4. Transport: PA(12:0/16:1(11Z)) [Mitochondrial Outer Membrane] => PA(12:0/16:1(11Z)) [Inner Membrane]; transporter: Ups1/Mdm35p heterodimer (UPS1, MDM35)
5. Transport: PA(12:0/16:1(11Z)) [Endoplasmic Reticulum] => PA(12:0/16:1(11Z)) [Mitochondrial Outer Membrane]; transporter: ERMES COMPLEX (MMM1, MDM12, MDM10, MDM34)
6. Cytidine triphosphate + Hydrogen Ion + PA(12:0/16:1(11Z)) => Pyrophosphate + CDP-DG(12:0/16:1(11Z)); catalysed by Phosphatidate cytidylyltransferase (CDS1, TAM41); EC 2.7.7.41
7. Glycerol 3-phosphate + CDP-DG(12:0/16:1(11Z)) => Cytidine monophosphate + PGP(16:0/16:0) + Hydrogen Ion; catalysed by CDP-diacylglycerol--glycerol-3-phosphate 3-phosphatidyltransferase (PGS1); EC 2.7.8.5
8. Water + PGP(16:0/16:0) => PG(16:0/16:0) + Phosphate; catalysed by Phosphatidylglycerophosphatase GEP4, mitochondrial (GEP4); EC 3.1.3.27
9. PG(16:0/16:0) + CDP-DG(16:1(11Z)/24:1(11Z)) => Cytidine monophosphate + Hydrogen Ion + CL(12:0/16:1(11Z)/16:1(11Z)/24:1(11Z)); catalysed by Cardiolipin synthase (CMP-forming) (CRD1); EC 2.7.8.41
10. CL(12:0/16:1(11Z)/16:1(11Z)/24:1(11Z)) => CL(12:0/16:1(11Z)/16:1(11Z)/24:1(11Z)) (the change is not specified)
11. CL(12:0/16:1(11Z)/16:1(11Z)/24:1(11Z)) => 1-MLCL(0:0/16:0/16:0/16:0); catalysed by lipase Cldp1 (CENPK1137D_3078)
12. 1-MLCL(0:0/16:0/16:0/16:0) => 2-MLCL(16:0/16:0/16:0/0:0)
13. 2-MLCL(16:0/16:0/16:0/0:0) => 2-MLCL(16:0/16:0/16:0/0:0) (the change is not specified)
14. 2-MLCL(16:0/16:0/16:0/0:0) => CL(12:0/16:1(11Z)/16:1(11Z)/24:1(11Z)); catalysed by transacylase Taz1p (CENPK1137D_1833)

## Proteins
Glycerol-3-phosphate O-acyltransferase 2 (GPT2, P36148); Glycerol-3-phosphate O-acyltransferase 1 (SCT1, P32784); acyl-CoA:lyso-phospholipid acyltransferase (ALE1, Q08548); Probable 1-acyl-sn-glycerol-3-phosphate acyltransferase (SLC1, P33333); Lipase 4 (TGL4, P36165); Lysophosphatidic acid:oleoyl-CoA acyltransferase 1 (LOA1, Q06508); Lipase 5 (TGL5, Q12043); CDP-diacylglycerol--glycerol-3-phosphate 3-phosphatidyltransferase (PGS1, P25578); Phosphatidate cytidylyltransferase, mitochondrial (TAM41, P53230); Phosphatidylglycerophosphatase GEP4, mitochondrial (GEP4, P38812); Protein UPS1, mitochondrial (UPS1, Q05776); Mitochondrial distribution and morphology protein 34 (MDM34, P53083); Phosphatidate cytidylyltransferase (CDS1, P38221); Mitochondrial distribution and morphology protein 35 (MDM35, O60200); Maintenance of mitochondrial morphology protein 1 (MMM1, P41800); Mitochondrial distribution and morphology protein 10 (MDM10, P18409); Mitochondrial distribution and morphology protein 12 (MDM12, Q92328); Cardiolipin synthase (CMP-forming) (CRD1, Q07560); lipase Cldp1 (CENPK1137D_3078, N1P9W4); transacylase Taz1p (CENPK1137D_1833, N1NWI7)

## Metabolites
(2E)-Hexadecenoyl-CoA; 1-MLCL(0:0/16:0/16:0/16:0); 1-palmitoylglycerol 3-phosphate; 2-MLCL(16:0/16:0/16:0/0:0); CDP-DG(12:0/16:1(11Z)); CDP-DG(16:1(11Z)/24:1(11Z)); CL(12:0/16:1(11Z)/16:1(11Z)/24:1(11Z)); Coenzyme A; Cytidine monophosphate; Cytidine triphosphate; Glycerol 3-phosphate; Glycerone phosphate; Hydrogen Ion; NADP; NADPH; PA(12:0/16:1(11Z)); PG(16:0/16:0); PGP(16:0/16:0); Palmityl-CoA; Phosphate; Pyrophosphate; Water

## References
PMID 8196651, PMID 7961476, PMID 15210723, PMID 7476212, PMID 8789261, PMID 9169874, PMID 11544256, PMID 8196765, PMID 24374639, PMID 7608137, PMID 1332308, PMID 8972579, PMID 8203164